Cardiolipin Biosynthesis CL(i-14:0/i-16:0/i-16:0/a-25:0) (SMP0063140, PW064099)

Organism: Homo sapiens
Category: Disease

Description
Cardiolipin (CL) is an important component of the inner mitochondrial membrane where it constitutes about 20% of the total lipid composition. It is essential for the optimal function of numerous enzymes that are involved in mitochondrial energy metabolism. (Wikipedia) Cardiolipin biosynthesis occurs mainly in the mitochondria, but there also exists an alternative synthesis route for CDP-diacylglycerol that takes place in the endoplasmic reticulum. This second route may supplement this pathway. All membrane-localized enzymes are coloured dark green in the image. First, dihydroxyacetone phosphate (or glycerone phosphate) from glycolysis is used by the cytosolic enzyme glycerol-3-phosphate dehydrogenase [NAD(+)] to synthesize sn-glycerol 3-phosphate. Second, the mitochondrial outer membrane enzyme glycerol-3-phosphate acyltransferase esterifies an acyl-group to the sn-1 position of sn-glycerol 3-phosphate to form 1-acyl-sn-glycerol 3-phosphate (lysophosphatidic acid or LPA). Third, the enzyme 1-acyl-sn-glycerol-3-phosphate acyltransferase converts LPA into phosphatidic acid (PA or 1,2-diacyl-sn-glycerol 3-phosphate) by esterifying an acyl-group to the sn-2 position of the glycerol backbone. PA is then transferred to the inner mitochondrial membrane to continue cardiolipin synthesis. Fourth, magnesium-dependent phosphatidate cytidylyltransferase catalyzes the conversion of PA into CDP-diacylglycerol. Fifth, CDP-diacylglycerol--glycerol-3-phosphate 3-phosphatidyltransferase synthesizes phosphatidylglycerophosphate (PGP). Sixth, phosphatidylglycerophosphatase and protein-tyrosine phosphatase dephosphorylates PGP to form phosphatidylglycerol (PG). Last, cardiolipin synthase catalyzes the synthesis of cardiolipin by transferring a phosphatidyl group from a second CDP-diacylglycerol to PG. It requires a divalent metal cation cofactor. Newly synthesized cardiolipins undergo remodeling, a process carried out by the enzyme tafazzin. A mutated tafazzin gene disrupts this post-synthetic remodeling and causes Barth syndrome (BTHS), an X-linked human disease (PMID: 16973164). BTHS patients seem to lack acyl specificity and consequently, many potential cardiolipin species can exist (PMID: 16226238).

Reactions and transport
1. NADH + Dihydroxyacetone phosphate + Hydrogen Ion => NAD + Glycerol 3-phosphate; catalysed by Glycerol-3-phosphate dehydrogenase [NAD(+)], cytoplasmic (GPD1)
2. Isotetradecanoyl-CoA + Glycerol 3-phosphate => Coenzyme A + LPA(i-14:0/0:0); catalysed by Glycerol-3-phosphate acyltransferase 1, mitochondrial (GPAM)
3. LPA(i-14:0/0:0) + Isohexadecanoyl-CoA => Coenzyme A + PA(i-14:0/i-16:0); catalysed by 1-acyl-sn-glycerol-3-phosphate acyltransferase epsilon (AGPAT5)
4. Cytidine triphosphate + PA(i-14:0/i-16:0) => CDP-DG(i-14:0/i-16:0) + Pyrophosphate; catalysed by Phosphatidate cytidylyltransferase 2 (CDS2); EC 2.7.7.41
5. CDP-DG(i-14:0/i-16:0) + Glycerol 3-phosphate => Cytidine monophosphate + PGP(i-14:0/i-16:0); catalysed by CDP-diacylglycerol--glycerol-3-phosphate 3-phosphatidyltransferase, mitochondrial (PGS1); EC 2.7.8.5
6. Water + PGP(i-14:0/i-16:0) => PG(i-14:0/i-16:0) + Phosphate; catalysed by Phosphatidylglycerophosphatase and protein-tyrosine phosphatase 1 (PTPMT1)
7. CDP-DG(i-16:0/a-25:0) + PG(i-14:0/i-16:0) => Cytidine monophosphate + CL(i-14:0/i-16:0/i-16:0/a-25:0); catalysed by Cardiolipin synthase (CRLS1)

Linked pathways
Glycolysis via Dihydroxyacetone phosphate

Proteins
Phosphatidate cytidylyltransferase 2 (CDS2, O95674); Cardiolipin synthase (CRLS1, Q9UJA2); CDP-diacylglycerol--glycerol-3-phosphate 3-phosphatidyltransferase, mitochondrial (PGS1, Q32NB8); Glycerol-3-phosphate acyltransferase 1, mitochondrial (GPAM, Q9HCL2); Glycerol-3-phosphate dehydrogenase [NAD(+)], cytoplasmic (GPD1, P21695); Phosphatidylglycerophosphatase and protein-tyrosine phosphatase 1 (PTPMT1, Q8WUK0); 1-acyl-sn-glycerol-3-phosphate acyltransferase epsilon (AGPAT5, Q9NUQ2)

Metabolites
CDP-DG(i-14:0/i-16:0); CDP-DG(i-16:0/a-25:0); CL(i-14:0/i-16:0/i-16:0/a-25:0); Coenzyme A; Cytidine monophosphate; Cytidine triphosphate; Dihydroxyacetone phosphate; Glycerol 3-phosphate; Hydrogen Ion; Isohexadecanoyl-CoA; Isotetradecanoyl-CoA; LPA(i-14:0/0:0); NAD; NADH; PA(i-14:0/i-16:0); PG(i-14:0/i-16:0); PGP(i-14:0/i-16:0); Phosphate; Pyrophosphate; Water

References
PMID 16678169, PMID 21173190, PMID 22409430, PMID 18238778, PMID 16460752, PMID 24549054, PMID 7772607, PMID 14702039, PMID 17974005